purine degradation II (anaerobic) in an organism or community that the file does not name
Subsystem of Oxford Tomato Core Model (nadinetoepfer/mmon-gcm), a genome-scale metabolic model of an organism or community that the file does not name. It holds 8 reactions.

1. 1.2.1.2-RXN:NIL (1.2.1.2_RXN_p)
   Formate + NAD → CARBON-DIOXIDE + NADH  (plastid)

2. 1.2.1.2-RXN:NIL (1.2.1.2_RXN_m)
   Formate + NAD → CARBON-DIOXIDE + NADH  (mitochondrion)

3. FORMATETHFLIG-RXN:Formate--tetrahydrofolate ligase (FORMATETHFLIG_RXN_p), EC 6.3.4.3
   Formate [plastid] + 0.1 aATP [plastid] + Tetrahydrofolate [plastid] + 0.9 ATP [plastid] + 0.4 H+ [plastid] → 0.8 ADP [plastid] + 0.2 aADP [plastid] + 10-FORMYL-THF [plastid] + 0.3 aPi [cytoplasm] + 0.7 Pi [cytoplasm]

4. GLYOHMETRANS-RXN:NIL (GLYOHMETRANS_RXN_c), EC 2.1.2.1
   Tetrahydrofolate + L-Serine ⇌ H2O + METHYLENE-THF + Glycine  (cytoplasm)

5. METHYLENETHFDEHYDROG-NADP-RXN:Methylenetetrahydrofolate dehydrogenase (NADP+) (METHYLENETHFDEHYDROG_NADP_RXN_c), EC 1.5.1.5
   NADP + METHYLENE-THF → NADPH + 5-10-METHENYL-THF  (cytoplasm)

6. METHENYLTHFCYCLOHYDRO-RXN:Methenyltetrahydrofolate cyclohydrolase (METHENYLTHFCYCLOHYDRO_RXN_c), EC 3.5.4.9
   H2O + 5-10-METHENYL-THF → 10-FORMYL-THF + H+  (cytoplasm)

7. GLYOHMETRANS-RXN:NIL (GLYOHMETRANS_RXN_m), EC 2.1.2.1
   Tetrahydrofolate + L-Serine ⇌ Glycine + H2O + METHYLENE-THF  (mitochondrion)

8. GLYOHMETRANS-RXN:NIL (GLYOHMETRANS_RXN_p), EC 2.1.2.1
   L-Serine + Tetrahydrofolate ⇌ H2O + METHYLENE-THF + Glycine  (plastid)